2702.524 (emmamglass/bacterialvaginosis_interactions): Fatty acid biosynthesis
Organism: Gardnerella vaginalis
33 reactions and 6 genes.
The model file names no subsystems; reactions are grouped by the subsystem or pathway that their identifiers have in BiGG, VMH, KEGG or MetaCyc, so a group may be only a fragment of its pathway.
Identifiers like gvh:HMPREF9231_0620 are KEGG genes, often of other species, which seem to stand in for this genome's matching genes.

1. Acyl-Coenzyme A Ligase (rxn37337_c), EC 6.2.1.3
   Palmitate + ATP + CoA → AMP + Palmitoyl-CoA + PPi + H+  (cytosol)
   Genes: gvh:HMPREF9231_0620 or gvg:HMPREF0421_20805 or gvh:HMPREF9231_0834

2. 3-Oxo-Dodecanoyl-[Acyl-Carrier Protein] Reductase (rxn38489_c), EC 1.1.1.100, 2.3.1.85, 2.3.1.86
   D-3-Hydroxydodecanoyl-[acp] + NADP ⇌ 3-oxododecanoyl-acp + NADPH  (cytosol)
   Genes: gvg:HMPREF0421_21228 or dwd:DSCW_59060

3. 3-oxo-dodecanoyl-[acyl-carrier protein] synthase (rxn38487_c), EC 2.3.1.179, 2.3.1.180, 2.3.1.41
   Decanoyl-ACP + Malonyl-acyl-carrierprotein- ⇌ CO2 + 3-oxododecanoyl-acp + ACP  (cytosol)
   Genes: gvg:HMPREF0421_21228

4. 3-oxoacyl-[acyl-carrier-protein] synthase (rxn31276_c), EC 2.3.1.179, 2.3.1.180, 2.3.1.41
   Myristoyl-ACP + Malonyl-acyl-carrierprotein- ⇌ 3-oxohexadecanoyl-acp + ACP + CO2  (cytosol)
   Genes: gvg:HMPREF0421_21228

5. (3R)-3-Hydroxypalmitoyl-[acyl-carrier-protein]:NADP+ oxidoreductase (rxn31257_c), EC 1.1.1.100, 2.3.1.85, 2.3.1.86
   R-3-hydroxypalmitoyl-acyl-carrierprotein- + NADP + 2 H+ ⇌ NADPH + 3-oxohexadecanoyl-acp  (cytosol)
   Genes: gvg:HMPREF0421_21228 or dwd:DSCW_59060

6. Acetoacetyl-[Acyl-Carrier Protein] Synthase (rxn37965_c), EC 2.3.1.179, 2.3.1.180, 2.3.1.41
   Acetyl-ACP + Malonyl-acyl-carrierprotein- ⇌ Acetoacetyl-ACP + CO2 + ACP  (cytosol)
   Genes: gvg:HMPREF0421_21228

7. (3R)-3-Hydroxybutanoyl-[acyl-carrier protein]:NADP+ oxidoreductase (rxn31254_c), EC 1.1.1.100, 2.3.1.85, 2.3.1.86
   (R)-3-Hydroxybutanoyl-[acyl-carrier protein] + NADP ⇌ NADPH + Acetoacetyl-ACP  (cytosol)
   Genes: gvg:HMPREF0421_21228 or dwd:DSCW_59060

8. 3-Oxoacyl-[Acyl-Carrier-Protein] Synthase Homolog (rxn30096_c), EC 2.3.1.-, 2.3.1.179, 2.3.1.41
   hexadecanoyl-acp + H+ + Malonyl-acyl-carrierprotein- ⇌ 3-Oxostearoyl-[acp] + CO2 + ACP  (cytosol)
   Genes: gvg:HMPREF0421_21228

9. Beta-Ketoacyl-Acp Synthetase (rxn38490_c), EC 2.3.1.179, 2.3.1.180, 2.3.1.41
   Dodecanoyl-ACP + Malonyl-acyl-carrierprotein- ⇌ CO2 + 3-oxotetradecanoyl-acp + ACP  (cytosol)
   Genes: gvg:HMPREF0421_21228

10. 3-Oxo-Meristoyl-[Acyl-Carrier Protein] Reductase (rxn38492_c), EC 1.1.1.100, 2.3.1.85, 2.3.1.86
   HMA + NADP ⇌ 3-oxotetradecanoyl-acp + NADPH  (cytosol)
   Genes: gvg:HMPREF0421_21228 or dwd:DSCW_59060

11. FabD (rxn30156_c), EC 2.3.1.39, 2.3.1.85, 2.3.1.86
   Malonyl-CoA + H+ + ACP ⇌ CoA + Malonyl-acyl-carrierprotein-  (cytosol)
   Genes: gvg:HMPREF0421_21228

12. 3-oxo-decanoyl-[acyl-carrier protein] synthase (rxn38486_c), EC 2.3.1.179, 2.3.1.180, 2.3.1.41
   Octanoyl-ACP + Malonyl-acyl-carrierprotein- ⇌ 3-oxodecanoyl-acp + CO2 + ACP  (cytosol)
   Genes: gvg:HMPREF0421_21228

13. (3R)-3-Hydroxydecanoyl-[acyl-carrier-protein]:NADP+ oxidoreductase (rxn31255_c), EC 1.1.1.100, 2.3.1.85, 2.3.1.86
   (R)-3-Hydroxydecanoyl-[acyl-carrier protein] + NADP ⇌ NADPH + H+ + 3-oxodecanoyl-acp  (cytosol)
   Genes: gvg:HMPREF0421_21228 or dwd:DSCW_59060

14. 3-oxoacyl-[acyl-carrier-protein] synthase III, beta-ketoacyl-ACP synthase III / 3-ketoacyl-acyl carrier protein synthase III (KAS III) (rxn31225_c), EC 2.3.1.179, 2.3.1.180, 2.3.1.38
   Acetyl-CoA + ACP ⇌ CoA + Acetyl-ACP  (cytosol)
   Genes: gvg:HMPREF0421_21228

15. 3-oxo-hexanoyl-[acyl-carrier protein] synthase (rxn38482_c), EC 2.3.1.179, 2.3.1.180, 2.3.1.41
   Butyryl-ACP + Malonyl-acyl-carrierprotein- ⇌ 3-Oxohexanoyl-[acp] + CO2 + ACP  (cytosol)
   Genes: gvg:HMPREF0421_21228

16. 3-Hydroxyhexanoyl-[Acyl-Carrier Protein] Reductase (rxn38484_c), EC 1.1.1.100, 2.3.1.85, 2.3.1.86
   NADP + D-3-Hydroxyhexanoyl-[acp] ⇌ NADPH + 3-Oxohexanoyl-[acp]  (cytosol)
   Genes: gvg:HMPREF0421_21228 or dwd:DSCW_59060

17. 3-oxo-octanoyl-[acyl-carrier protein] synthase (rxn38485_c), EC 2.3.1.179, 2.3.1.180, 2.3.1.41
   H+ + Hexanoyl-ACP + Malonyl-acyl-carrierprotein- ⇌ CO2 + 3-oxooctanoyl-acp + ACP  (cytosol)
   Genes: gvg:HMPREF0421_21228

18. (3R)-3-Hydroxyoctanoyl-[acyl-carrier-protein]:NADP+ oxidoreductase (rxn31256_c), EC 1.1.1.100, 2.3.1.85, 2.3.1.86
   (R)-3-Hydroxyoctanoyl-[acyl-carrier protein] + NADP ⇌ 3-oxooctanoyl-acp + NADPH + H+  (cytosol)
   Genes: gvg:HMPREF0421_21228 or dwd:DSCW_59060

19. Trans Dodec-2-Enoyl-[Acp] Reductase (rxn25749_c), EC 1.3.1.9, 2.3.1.86
   Dodecanoyl-ACP + NAD ⇌ (2E)-Dodecenoyl-[acp] + NADH + 2 H+  (cytosol)
   Genes: gvg:HMPREF0421_21228

20. Fatty-Acid Synthase (rxn31325_c), EC 2.3.1.85, 2.3.1.86, 4.2.1.58
   D-3-Hydroxydodecanoyl-[acp] ⇌ H2O + (2E)-Dodecenoyl-[acp]  (cytosol)
   Genes: gvg:HMPREF0421_21228

21. 2enoyl-acp reductase (c10:0) (rxn31272_c), EC 1.3.1.9, 2.3.1.86
   Decanoyl-ACP + NAD ⇌ (2E)-Decenoyl-[acp] + NADH + 2 H+  (cytosol)
   Genes: gvg:HMPREF0421_21228

22. Fatty-Acid Synthase (rxn31324_c), EC 2.3.1.85, 2.3.1.86, 4.2.1.58
   (R)-3-Hydroxydecanoyl-[acyl-carrier protein] ⇌ H2O + H+ + (2E)-Decenoyl-[acp]  (cytosol)
   Genes: gvg:HMPREF0421_21228

23. Fatty-Acid Synthase (rxn31323_c), EC 2.3.1.85, 2.3.1.86, 4.2.1.58
   (R)-3-Hydroxyoctanoyl-[acyl-carrier protein] ⇌ (2E)-Octenoyl-[acp] + H2O  (cytosol)
   Genes: gvg:HMPREF0421_21228

24. Trans Oct-2-Enoyl-[Acp] Reductase (rxn25746_c), EC 1.3.1.9, 2.3.1.86
   Octanoyl-ACP + NAD ⇌ NADH + H+ + (2E)-Octenoyl-[acp]  (cytosol)
   Genes: gvg:HMPREF0421_21228

25. Fatty-Acid Synthase (rxn31326_c), EC 2.3.1.85, 2.3.1.86, 4.2.1.59
   HMA ⇌ (2E)-Tetradecenoyl-[acp] + H2O  (cytosol)
   Genes: gvg:HMPREF0421_21228

26. C-acyltransferase(decarboxylating, oxoacyl- and enoyl-reducing) (rxn31275_c), EC 1.3.1.9, 2.3.1.86
   NAD + Myristoyl-ACP ⇌ NADH + 2 H+ + (2E)-Tetradecenoyl-[acp]  (cytosol)
   Genes: gvg:HMPREF0421_21228

27. 2enoyl-acp reductase (c16:0) (rxn31277_c), EC 1.3.1.9, 2.3.1.86
   NAD + hexadecanoyl-acp ⇌ (2E)-Hexadecenoyl-[acp] + NADH + H+  (cytosol)
   Genes: gvg:HMPREF0421_21228

28. Fatty-Acid Synthase (rxn31327_c), EC 2.3.1.85, 2.3.1.86, 4.2.1.61
   2 H+ + R-3-hydroxypalmitoyl-acyl-carrierprotein- ⇌ H2O + (2E)-Hexadecenoyl-[acp]  (cytosol)
   Genes: gvg:HMPREF0421_21228

29. Trans Hex-2-Enoyl-[Acp]-Reductase (rxn25745_c), EC 1.3.1.9, 2.3.1.86
   Hexanoyl-ACP + NAD ⇌ (2E)-Hexenoyl-[acp] + NADH + H+  (cytosol)
   Genes: gvg:HMPREF0421_21228

30. Fatty-Acid Synthase (rxn31322_c), EC 2.3.1.85, 2.3.1.86, 4.2.1.58
   D-3-Hydroxyhexanoyl-[acp] ⇌ H2O + (2E)-Hexenoyl-[acp]  (cytosol)
   Genes: gvg:HMPREF0421_21228

31. 2enoyl-acp reductase (c4:0) (rxn31253_c), EC 1.3.1.9, 2.3.1.86
   Butyryl-ACP + NAD ⇌ But-2-enoyl-[acyl-carrier protein] + NADH + 2 H+  (cytosol)
   Genes: gvg:HMPREF0421_21228

32. Crotonoyl-[Acyl-Carrier-Protein] Hydratase (rxn31321_c), EC 4.2.1.58
   (R)-3-Hydroxybutanoyl-[acyl-carrier protein] ⇌ H2O + But-2-enoyl-[acyl-carrier protein]  (cytosol)
   Genes: gvg:HMPREF0421_21228

33. ACCOACr (rxn38011_c), EC 6.4.1.2
   ATP + Acetyl-CoA + H2CO3 → ADP + Phosphate + H+ + Malonyl-CoA  (cytosol)
   Genes: gvh:HMPREF9231_0303